One subsystem of AGORA 1.03 Bacteroides pyogenes DSM20611, a genome-scale metabolic model of Bacteroides pyogenes DSM20611: 3 reactions and 3 genes.

1. oxamate transcarbamoylase, EC 2.1.3.5
   Oxalureate + phosphate => Carbamoyl phosphate + Oxamate  (cytosol)
   Genes: g.207059.CDS.2763

2. NADPH protein-disulfide oxidoreductase
   NADP+ + Protein dithiol <=> H+ + NADPH + Protein disulfide  (cytosol)
   Genes: g.207059.CDS.734

3. Peptide-methionine thioredoxin-disulfide S-oxidoreductase
   H2O + Peptide-L-methionine + Oxidized thioredoxin <=> Peptide-L-methionine (R)-S-oxide + Reduced thioredoxin  (cytosol)
   Genes: g.207059.CDS.1590

Subsystem: Others